Pathway: Inositol phosphate metabolism - Achromobacter xylosoxidans NCTC10807
KEGG pathway axx00562
Organism: Achromobacter xylosoxidans NCTC10807 (Prokaryotes > Bacteria > Betaproteobacteria > Achromobacter)
Derived from the reference map by orthology, which does not show that the pathway is active here.
Class: Metabolism > Carbohydrate metabolism

Reactions:
* 1D-myo-Inositol 3-phosphate => myo-Inositol. 1D-myo-Inositol 3-phosphate + H2O <=> myo-Inositol + Orthophosphate (R01187, EC 3.1.3.25). Catalysed by myo-inositol-1(or 4)-monophosphatase: suhB_1 (ERS451415_00830), suhB_3 (ERS451415_04449).
* 1-Phosphatidyl-D-myo-inositol => Inositol 1-phosphate. 1-Phosphatidyl-D-myo-inositol + H2O <=> Inositol 1-phosphate + 1,2-Diacyl-sn-glycerol (R03332, EC 3.1.4.3). Catalysed by phospholipase C: plcN_3 (ERS451415_02376), plcN_2 (ERS451415_01888), plcN_1 (ERS451415_01415), plcN_4 (ERS451415_05203).
* Inositol 1-phosphate => myo-Inositol. Inositol 1-phosphate + H2O <=> myo-Inositol + Orthophosphate (R01185, EC 3.1.3.25). Catalysed by myo-inositol-1(or 4)-monophosphatase: suhB_1, suhB_3.
* 3-Oxopropanoate => Acetyl-CoA. 3-Oxopropanoate + CoA + NAD+ <=> Acetyl-CoA + CO2 + NADH + H+ (R00705, EC 1.2.1.18, 1.2.1.27). Catalysed by malonate-semialdehyde dehydrogenase (acetylating) / methylmalonate-semialdehyde dehydrogenase: mmsA_2 (ERS451415_05409), mmsA_1 (ERS451415_01478).
* 3-Oxopropanoate => Acetyl-CoA. 3-Oxopropanoate + CoA + NADP+ <=> Acetyl-CoA + CO2 + NADPH + H+ (R00706, EC 1.2.1.18). Catalysed by malonate-semialdehyde dehydrogenase (acetylating) / methylmalonate-semialdehyde dehydrogenase: mmsA_2, mmsA_1.
* Glycerone phosphate => D-Glyceraldehyde 3-phosphate. D-Glyceraldehyde 3-phosphate <=> Glycerone phosphate (R01015, EC 5.3.1.1). Catalysed by triosephosphate isomerase (TIM): tpiA (ERS451415_01295).
* myo-Inositol 4-phosphate => myo-Inositol. myo-Inositol 4-phosphate + H2O <=> myo-Inositol + Orthophosphate (R01186, EC 3.1.3.25). Catalysed by myo-inositol-1(or 4)-monophosphatase: suhB_1, suhB_3.
